AGORA2 Ureaplasma urealyticum 2608: Fatty acid oxidation
Organism: Ureaplasma urealyticum 2608
4 reactions and 1 gene.

reaction | equation | compartment | EC | gene rule | PMID
ACCOAC: Acetyl Coenzyme A Carboxylase | Acetyl-CoA + ATP + Bicarbonate → ADP + H+ + Malonyl-CoA + phosphate | cytosol | 6.4.1.2 | - | -
MCOATA: Malonyl Coenzyme A-Acp Transacylase | acyl carrier protein + Malonyl-CoA ⇌ CoA + Malonyl-[acyl-carrier protein] | cytosol | 2.3.1.85 | - | -
FA180ACPHrev: fatty-acyl-ACP hydrolase, reversed | acyl carrier protein + H+ + octadecanoate (n-C18:0) → H2O + Octadecanoyl-ACP (n-C18:0ACP) | cytosol | 3.1.4.14 | - | -
PCOAAT: Palmitoyl-CoA:retinol O-acyltransferase | O2 + Palmitoyl-CoA (n-C16:0CoA) + All-trans-Retinol → Retinyl Palmitate + CoA + H2O | cytosol | - | US3_RS0102565 | -